AGORA2 Bacillus cereus VD214: NAD metabolism
Organism: Bacillus cereus VD214
18 reactions and 31 genes.

reaction | equation | compartment | EC | gene rule | PMID
L-aspartate oxidase | L-aspartate + H2O + O2 → Hydrogen peroxide + Ammonium + Oxaloacetate | cytosol | 1.4.3.16 | IKI_RS19500 or WP_001138523.1 | -
L-aspartate oxidase | L-aspartate + Fumarate → H+ + Iminoaspartate + Succinate | cytosol | 1.4.3.16 | - | -
quinolinate synthase | Dihydroxyacetone phosphate + Iminoaspartate → 2 H2O + phosphate + quinolinate(2-) | cytosol | 4.1.99.- | 1053245.3.4714.peg | -
Nicotinate-Nucleotide Diphosphorylase (Carboxylating) | 2 H+ + 5-Phospho-alpha-D-ribose 1-diphosphate + quinolinate(2-) → CO2 + Nicotinate D-ribonucleotide + Diphosphate | cytosol | 2.4.2.19 | 1053245.3.4715.peg | -
Nicotinate-Nucleotide Adenylyltransferase | ATP + H+ + Nicotinate D-ribonucleotide → Deamino-NAD+ + Diphosphate | cytosol | 2.7.7.1, 2.7.7.18 | 1053245.3.4619_4.peg | -
NAD synthase (nh3) | ATP + Deamino-NAD+ + Ammonium → AMP + H+ + NAD+ + Diphosphate | cytosol | 6.3.1.5, 6.3.5.1 | 1053245.3.2181.peg | -
Nicotinate-nucleotide dimethylbenzimidazole phosphoribosyltransferase | 5,6-Dimethylbenzimidazole + Nicotinate D-ribonucleotide → N1-(5-Phospho-alpha-D-ribosyl)-5,6-dimethylbenzimidazole + H+ + Nicotinate | cytosol | 2.4.2.21 | - | -
NAPRTase | H+ + Nicotinate + 5-Phospho-alpha-D-ribose 1-diphosphate → Nicotinate D-ribonucleotide + Diphosphate | cytosol | 2.4.2.11 | IKI_RS27565 or IKI_RS20730 or WP_000658377.1 or WP_001110354.1 | -
Nicotinate D-Ribonucleotide Phosphohydrolase | H2O + Nicotinate D-ribonucleotide → Nicotinate D-ribonucleoside + phosphate | cytosol | 3.1.3.-, 3.1.3.5 | IKI_RS17805 or IKI_RS12675 | -
nucleotide phosphatase | H+ + Nicotinate + alpha-D-Ribose 1-phosphate ⇌ Nicotinate D-ribonucleoside + phosphate | cytosol | 2.4.2.1 | (IKI_RS21950 or IKI_RS04760 or IKI_RS17735) or (WP_000110704.1 or WP_001078444.1) | -
Nicotinamide-D-Ribonucleotide Amidohydrolase | H2O + NMN ⇌ Ammonium + Nicotinate D-ribonucleotide | cytosol | 3.5.1.42 | WP_000846445.1 or WP_000346270.1 or WP_000768725.1 or IKI_RS12380 or IKI_RS10925 or IKI_RS13375 | -
L-aspartate oxidase | L-aspartate + O2 → Hydrogen peroxide + H+ + Iminoaspartate | cytosol | 1.4.3.16 | 1053245.3.4716.peg | -
NAD Kinase | ATP + NAD+ → ADP + H+ + NADP+ | cytosol | 2.7.1.23 | WP_000673191.1 or IKI_RS03425 | -
NAD kinase (dTTP) | dTTP + NAD+ → dTDP + H+ + NADP+ | cytosol | 2.7.1.23 | IKI_RS03425 or WP_000673191.1 | -
nicotinamide-nucleotide adenylyltransferase | ATP + H+ + NMN → NAD+ + Diphosphate | cytosol | 2.7.7.1, 2.7.7.18 | (WP_000767077.1 or IKI_RS18690) or IKI_RS19010 | -
NMN phosphatase | ADP + H+ + NMN → ATP + N-Ribosylnicotinamide | cytosol | 3.1.3.2 | IKI_RS16305 | -
Purine-Nucleoside Phosphorylase | phosphate + N-Ribosylnicotinamide ⇌ H+ + Nicotinamide + alpha-D-Ribose 1-phosphate | cytosol | 2.4.2.-, 2.4.2.1 | (IKI_RS04760 or IKI_RS17735 or IKI_RS21950) or IKI_RS17735 or (WP_000110704.1 or WP_001078444.1) | -
nicotinamidase | H2O + Nicotinamide → Nicotinate + Ammonium | cytosol | 3.5.1.19 | IKI_RS08540 | -